# Thiamine metabolism - Borreliella burgdorferi CA382
KEGG pathway bbur00730
Organism: Borreliella burgdorferi CA382 (Prokaryotes > Bacteria > Spirochaetota > Borreliella)
Derived from the reference map by orthology, which does not show that the pathway is active here.
Class: Metabolism > Metabolism of cofactors and vitamins

Reactions
  Thiamin monophosphate => Thiamine. Thiamin monophosphate + H2O <=> Thiamine + Orthophosphate (R02135, EC 3.1.3.100). Catalysed by ribosome biogenesis GTPase / thiamine phosphate phosphatase: L144_00495.
  Thiamin diphosphate => Thiamin monophosphate. Thiamin diphosphate + H2O <=> Thiamin monophosphate + Orthophosphate (R00615, EC 3.6.1.-). Catalysed by ribosome biogenesis GTPase / thiamine phosphate phosphatase: L144_00495.
  Thiamin diphosphate => Thiamin triphosphate. Thiamin diphosphate + ADP <=> Thiamin triphosphate + AMP (R11319, EC 2.7.4.3). Catalysed by adenylate kinase: L144_02045.
